Vitamin B6 metabolism in Lactobacillus sp. HMSC078F07
Subsystem of Lactobacillus sp. HMSC078F07 (Tjmoutinho/Lactobacillus), a genome-scale metabolic model of Lactobacillus sp. HMSC078F07. It holds 6 reactions and 4 genes.
The model file names no subsystems; reactions are grouped by the subsystem or pathway that their identifiers have in BiGG, VMH, KEGG or MetaCyc, so a group may be only a fragment of its pathway.

1. D-erythrose 4-phosphate:NAD+ oxidoreductase (rxn01331_c), EC 1.2.1.72
   H2O + NAD + D-Erythrose4-phosphate => NADH + 2 H+ + 4-Phosphoerythronate  (cytosol)
   Genes: 1715181_._3_._peg_._552

2. ATP:pyridoxal 5'-phosphotransferase (rxn00124_c), EC 2.7.1.35
   ATP + Pyridoxal <=> ADP + Pyridoxal phosphate + H+  (cytosol)
   Genes: 1715181_._3_._peg_._1583 or 1715181_._3_._peg_._843

3. O-Phospho-4-hydroxy-L-threonine phospho-lyase (adding water) (rxn03446_c), EC 4.2.3.1
   H2O + 4-(Phosphonooxy)-threonine => Phosphate + 4-Hydroxy-L-threonine  (cytosol)
   Genes: 1715181_._3_._peg_._842

4. ATP:pyridoxine 5'-phosphotransferase (rxn01396_c), EC 2.7.1.-, 2.7.1.35
   ATP + Pyridoxol <=> ADP + H+ + Pyridoxine phosphate  (cytosol)
   Genes: 1715181_._3_._peg_._1583 or 1715181_._3_._peg_._843

5. ATP:pyridoxal 5'-phosphotransferase (rxn01807_c), EC 2.7.1.35
   ATP + PM <=> ADP + H+ + Pyridoxamine phosphate  (cytosol)
   Genes: 1715181_._3_._peg_._1583 or 1715181_._3_._peg_._843

6. Pyridoxal 5-phosphate synthase (rxn05144_c)
   L-Glutamine + Glyceraldehyde3-phosphate + D-Ribulose5-phosphate => 3 H2O + Phosphate + Pyridoxal phosphate + L-Glutamate + H+  (cytosol)